Pathway: Nucleotide metabolism - Nocardioides pymetrozini R1-1
KEGG pathway npk01232
Organism: Nocardioides pymetrozini R1-1
Genes are placed on KEGG's reference pathway by orthology. The organism may not use every step.
Only part of this genome's gene assignments is listed here.
Class: Pathway map

## Reactions
- dTMP => dTDP. ATP + dTMP <=> ADP + dTDP (R02094, EC 2.7.4.9). Catalysed by dTMP kinase: tmk (ACJ5H2_01135).
- Xanthosine 5'-phosphate => GMP. ATP + Xanthosine 5'-phosphate + Ammonia <=> AMP + Diphosphate + GMP (R01230, EC 6.3.5.2). Catalysed by GMP synthase (glutamine-hydrolysing): guaA (ACJ5H2_04485).
- Xanthosine 5'-phosphate => GMP. ATP + Xanthosine 5'-phosphate + L-Glutamine + H2O <=> AMP + Diphosphate + GMP + L-Glutamate (R01231, EC 6.3.5.2). Catalysed by GMP synthase (glutamine-hydrolysing): guaA.
- Hypoxanthine => IMP. IMP + Diphosphate <=> Hypoxanthine + 5-Phospho-alpha-D-ribose 1-diphosphate (R01132, EC 2.4.2.8). Catalysed by hypoxanthine phosphoribosyltransferase: hpt (ACJ5H2_01825).
- Guanine => GMP. GMP + Diphosphate <=> Guanine + 5-Phospho-alpha-D-ribose 1-diphosphate (R01229, EC 2.4.2.8). Catalysed by hypoxanthine phosphoribosyltransferase: hpt.
- dUMP => dUDP. ATP + dUMP <=> ADP + dUDP (R02098, EC 2.7.4.9). Catalysed by dTMP kinase: tmk.
- Xanthine => Xanthosine 5'-phosphate. Xanthosine 5'-phosphate + Diphosphate <=> Xanthine + 5-Phospho-alpha-D-ribose 1-diphosphate (R02142, EC 2.4.2.8). Catalysed by hypoxanthine phosphoribosyltransferase: hpt.
